One subsystem of 2676754.3 (emmamglass/bacterialvaginosis_interactions), a genome-scale metabolic model of Bifidobacteriaceae bacterium NR002: 3 reactions and 5 genes.
The model file names no subsystems; reactions are grouped by the subsystem or pathway that their identifiers have in BiGG, VMH, KEGG or MetaCyc, so a group may be only a fragment of its pathway.
The model names genes by KEGG entries, such as gva:HMPREF0424_1119. These are probably homologs, not this organism's own genes.

1. 4-epimerase, EC 5.1.3.2
   UDP-glucose <=> UDP-galactose  (cytosol)
   Genes: gva:HMPREF0424_1119

2. UDP-D-galactopyranose furanomutase, EC 5.4.99.9
   UDP-galactose <=> UDP-D-galacto-1,4-furanose  (cytosol)
   Genes: gva:HMPREF0424_1179 or lacy:A4V08_23345

3. Sucrose Alpha-Glucohydrolase, EC 3.2.1.10, 3.2.1.20, 3.2.1.26
   Sucrose + H2O <=> D-Fructose + ALPHA-D-GLUCOSE  (cytosol)
   Genes: gwc:GWCH70_0704 or gva:HMPREF0424_1332

Genes: gva:HMPREF0424_1119, gva:HMPREF0424_1179, lacy:A4V08_23345, gwc:GWCH70_0704, gva:HMPREF0424_1332

Subsystem: Galactose metabolism